# Pinene, camphor and geraniol degradation - Staphylococcus aureus subsp. aureus ST228/15532 (MRSA)
KEGG pathway sauk00907
Organism: Staphylococcus aureus subsp. aureus ST228/15532 (MRSA) (Prokaryotes > Bacteria > Bacilli > Staphylococcus)
Derived from the reference map by orthology, which does not show that the pathway is active here.
Class: Metabolism > Metabolism of terpenoids and polyketides

[Reactions]
- 7-Methyl-3-oxo-6-octenoyl-CoA => 5-Methylhex-4-enoyl-CoA. 7-Methyl-3-oxo-6-octenoyl-CoA + CoA <=> 5-Methylhex-4-enoyl-CoA + Acetyl-CoA (R08091, EC 2.3.1.16). Catalysed by acetyl-CoA acyltransferase: SAI3T3_1001760.
- 5-Methyl-3-oxo-4-hexenoyl-CoA => 3-Methylcrotonyl-CoA. 5-Methyl-3-oxo-4-hexenoyl-CoA + CoA <=> 3-Methylcrotonyl-CoA + Acetyl-CoA (R08095, EC 2.3.1.16). Catalysed by acetyl-CoA acyltransferase: SAI3T3_1001760.
